One subsystem of LLm1 (Chrats-Melkonian/mi_cheese), a genome-scale metabolic model of an organism or community that the file does not name: 3 reactions and 1 gene.
The model file names no subsystems; reactions are grouped by the subsystem or pathway that their identifiers have in BiGG, VMH, KEGG or MetaCyc, so a group may be only a fragment of its pathway.

reaction | equation | compartment | EC | gene rule | PMID
2-oxoisovalerate dehydrogenase (acylating; 4-methyl-2-oxopentaoate) | 4-Methyl-2-oxopentanoate + CoA + NAD+ => CO2 + NADH + Isovaleryl-CoA | cytosol | 1.2.1.25 | CHCC10675_ID_22_132 | -
2-oxoisovalerate dehydrogenase (acylating; 3-methyl-2-oxobutanoate) | 3-Methyl-2-oxobutanoate + CoA + NAD+ => CO2 + NADH + Isobutyryl-CoA | cytosol | 1.2.1.25 | CHCC10675_ID_22_132 | -
2-oxoisovalerate dehydrogenase (acylating; 3-methyl-2-oxopentanoate) | (S)-3-Methyl-2-oxopentanoate + CoA + NAD+ => CO2 + NADH + 2-Methylbutanoyl-CoA | cytosol | 1.2.1.25 | CHCC10675_ID_22_132 | -

Subsystem: Valine, leucine and isoleucine degradation